One subsystem of B_caccae (behzadk/ParaGEM), a genome-scale metabolic model of an organism or community that the file does not name: 91 reactions and 44 genes.
The model file names no subsystems; reactions are grouped by the subsystem or pathway that their identifiers have in BiGG, VMH, KEGG or MetaCyc, so a group may be only a fragment of its pathway.

1. Adenylate kinase, EC 2.7.4.3
   AMP + ATP <-> 2 ADP  (cytosol)
   Genes: EDM19263_1

2. Adentylate kinase (GTP), EC 2.7.4.4
   AMP + GTP <-> ADP + GDP  (cytosol)
   Genes: EDM19106_1 or EDM19263_1

3. AMP nucleosidase, EC 3.2.2.4
   AMP + H2O -> Adenine + Alpha-D-Ribose 5-phosphate  (cytosol)
   Genes: EDM22196_1

4. Adenine phosphoribosyltransferase, EC 2.4.2.8
   Adenine + 5-Phospho-alpha-D-ribose 1-diphosphate -> AMP + Diphosphate  (cytosol)
   Genes: EDM21519_1

5. Purine-nucleoside phosphorylase (Adenosine), EC 2.4.2.1
   Adenosine + Phosphate <-> Adenine + Alpha-D-Ribose 1-phosphate  (cytosol)
   Genes: EDM19130_1 or EDM20557_1

6. Purine-nucleoside phosphorylase (Deoxyadenosine), EC 2.4.2.1
   Deoxyadenosine + Phosphate <-> 2-Deoxy-D-ribose 1-phosphate + Adenine  (cytosol)
   Genes: EDM19130_1 or EDM20557_1

7. Deoxyuridine phosphorylase, EC 2.4.2.4
   Deoxyuridine + Phosphate <-> 2-Deoxy-D-ribose 1-phosphate + Uracil  (cytosol)
   Genes: EDM19130_1 or EDM20557_1

8. Purine-nucleoside phosphorylase (Deoxyguanosine), EC 2.4.2.4
   Deoxyguanosine + Phosphate <-> 2-Deoxy-D-ribose 1-phosphate + Guanine  (cytosol)
   Genes: EDM19130_1 or EDM20557_1

9. Purine-nucleoside phosphorylase (Deoxyinosine), EC 2.4.2.4
   Deoxyinosine + Phosphate <-> 2-Deoxy-D-ribose 1-phosphate + Hypoxanthine  (cytosol)
   Genes: EDM19130_1 or EDM20557_1

10. Hypoxanthine phosphoribosyltransferase (Hypoxanthine), EC 2.4.2.8
   Hypoxanthine + 5-Phospho-alpha-D-ribose 1-diphosphate -> IMP + Diphosphate  (cytosol)
   Genes: EDM19262_1

11. 5'-nucleotidase (IMP), EC 3.1.3.5
   H2O + IMP -> Inosine + Phosphate  (cytosol)
   Genes: EDM20991_1

12. Purine-nucleoside phosphorylase (Inosine), EC 2.4.2.15
   Inosine + Phosphate <-> Hypoxanthine + Alpha-D-Ribose 1-phosphate  (cytosol)
   Genes: EDM19130_1 or EDM20557_1

13. Purine-nucleoside phosphorylase (Guanosine), EC 2.4.2.15
   Guanosine + Phosphate <-> Guanine + Alpha-D-Ribose 1-phosphate  (cytosol)
   Genes: EDM19130_1 or EDM20557_1

14. Guanine deaminase, EC 3.5.4.3
   Guanine + H+ + H2O -> Ammonium + Xanthine  (cytosol)
   Genes: EDM20823_1

15. Purine-nucleoside phosphorylase (Xanthosine), EC 2.4.2.1
   Phosphate + Xanthosine <-> Alpha-D-Ribose 1-phosphate + Xanthine  (cytosol)
   Genes: EDM19130_1 or EDM20557_1

16. Pyrimidine-nucleoside phosphorylase (uracil), EC 2.4.2.3
   Phosphate + Uridine <-> Alpha-D-Ribose 1-phosphate + Uracil  (cytosol)
   Genes: EDM20557_1

17. Uracil phosphoribosyltransferase, EC 2.4.2.9
   5-Phospho-alpha-D-ribose 1-diphosphate + Uracil -> Diphosphate + UMP  (cytosol)
   Genes: EDM21742_1

18. 5'-nucleotidase (UMP), EC 3.1.3.5
   H2O + UMP -> Phosphate + Uridine  (cytosol)
   Genes: EDM19702_1 or EDM20991_1 or EDM22683_1

19. Uridine kinase  ATPUridine, EC 2.7.1.48
   ATP + Uridine -> ADP + H+ + UMP  (cytosol)
   Genes: EDM20729_1 or EDM21952_1

20. UMP kinase, EC 2.7.4.4
   ATP + UMP <-> ADP + UDP  (cytosol)
   Genes: EDM19721_1 or EDM19910_1 or EDM21188_1

21. Uridine kinase (GTP:Uridine), EC 2.7.1.48
   GTP + Uridine -> GDP + H+ + UMP  (cytosol)
   Genes: EDM20729_1 or EDM21952_1

22. Xanthine phosphoribosyltransferase, EC 2.4.2.8
   5-Phospho-alpha-D-ribose 1-diphosphate + Xanthine -> Diphosphate + Xanthosine 5'-phosphate  (cytosol)
   Genes: EDM20872_1

23. 5'-nucleotidase (XMP), EC 3.1.3.5
   H2O + Xanthosine 5'-phosphate -> Phosphate + Xanthosine  (cytosol)
   Genes: EDM20991_1 or EDM22683_1

24. Guanine phosphoribosyltransferase, EC 2.4.2.8
   Guanine + 5-Phospho-alpha-D-ribose 1-diphosphate -> GMP + Diphosphate  (cytosol)
   Genes: EDM19262_1

25. Guanylate kinase (GMP:ATP), EC 2.7.4.8
   ATP + GMP <-> ADP + GDP  (cytosol)
   Genes: EDM19106_1

26. 5'-nucleotidase (GMP), EC 3.1.3.5
   GMP + H2O -> Guanosine + Phosphate  (cytosol)
   Genes: EDM20991_1 or EDM22683_1

27. Ap4A synthetase, EC 2.7.7
   2 ATP + H+ -> P1,P4-Bis(5'-adenosyl) tetraphosphate + Diphosphate  (cytosol)
   Genes: EDM19858_1

28. Ap4A hydrolase, EC 3.6.1.41
   P1,P4-Bis(5'-adenosyl) tetraphosphate + H2O -> 2 ADP + 2 H+  (cytosol)

29. ATP amine hydrolysis (spontaneous), EC 3.5.4.18
   ATP + H+ + H2O -> ITP + Ammonium  (cytosol)
   Genes: none (spontaneous)

30. Adentylate kinase (ITP)
   AMP + ITP <-> ADP + IDP  (cytosol)
   Genes: EDM19263_1

31. Nucleoside-triphosphatase (ITP), EC 3.6.1.5
   H2O + ITP -> H+ + IDP + Phosphate  (cytosol)
   Genes: EDM19718_1

32. Nucleoside triphosphate pyrophosphorylase (itp), EC 3.6.1.8
   H2O + ITP -> H+ + IMP + Diphosphate  (cytosol)
   Genes: EDM21251_1 or EDM21385_1

33. Cytidylate kinase (CMP), EC 2.7.4.25
   ATP + CMP <-> ADP + CDP  (cytosol)
   Genes: EDM19910_1 or EDM21188_1

34. Nucleoside-diphosphate kinase (ATP:CDP), EC 2.7.4.6
   ATP + CDP <-> ADP + CTP  (cytosol)
   Genes: EDM19691_1

35. Nucleoside-triphosphatase (CTP), EC 3.6.1.5
   CTP + H2O -> CDP + H+ + Phosphate  (cytosol)
   Genes: EDM19718_1

36. Ribonucleoside-diphosphate reductase (CDP), EC 1.17.4.1
   CDP + Reduced thioredoxin -> DCDP + H2O + Oxidized thioredoxin  (cytosol)
   Genes: EDM19736_1 or EDM19790_1 or EDM20769_1

37. Cytidylate kinase (dCMP), EC 2.7.4.25
   ATP + DCMP <-> ADP + DCDP  (cytosol)
   Genes: EDM19910_1

38. Nucleoside-diphosphate kinase (ATP:dCDP), EC 2.7.4.6
   ATP + DCDP <-> ADP + DCTP  (cytosol)
   Genes: EDM19691_1

39. Nucleoside triphosphate pyrophosphorylase (dctp), EC 3.6.1.65
   DCTP + H2O -> DCMP + H+ + Diphosphate  (cytosol)
   Genes: EDM21251_1

40. 5'-nucleotidase (dCMP), EC 3.1.3.89
   DCMP + H2O -> Deoxycytidine + Phosphate  (cytosol)
   Genes: EDM20991_1 or EDM22683_1

41. Deoxycytidine deaminase, EC 3.5.4.5
   Deoxycytidine + H+ + H2O -> Deoxyuridine + Ammonium  (cytosol)
   Genes: EDM20169_1

42. Deoxyuridine kinase (ATP:Deoxyuridine), EC 2.7.1.21
   ATP + Deoxyuridine -> ADP + DUMP + H+  (cytosol)
   Genes: EDM19695_1

43. 5'-nucleotidase (dUMP), EC 3.1.3.89
   DUMP + H2O -> Deoxyuridine + Phosphate  (cytosol)
   Genes: EDM19702_1 or EDM20991_1 or EDM22683_1

44. Thymidylate synthase, EC 2.1.1.45
   DUMP + 5,10-Methylenetetrahydrofolate -> 7,8-Dihydrofolate + DTMP  (cytosol)
   Genes: EDM19926_1

45. DTMP kinase, EC 2.7.4.9
   ATP + DTMP <-> ADP + DTDP  (cytosol)

46. Nucleoside-diphosphate kinase (ATP:dTDP), EC 2.7.4.6
   ATP + DTDP <-> ADP + DTTP  (cytosol)
   Genes: EDM19691_1

47. Nucleoside triphosphate pyrophosphorylase (dttp), EC 3.6.1.19
   DTTP + H2O -> DTMP + H+ + Diphosphate  (cytosol)
   Genes: EDM21251_1

48. 5'-nucleotidase (dTMP), EC 3.1.3.89
   DTMP + H2O -> Phosphate + Thymidine  (cytosol)
   Genes: EDM19702_1 or EDM20991_1 or EDM22683_1

49. Thymidine kinase (ATP:thymidine), EC 2.7.1.21
   ATP + Thymidine -> ADP + DTMP + H+  (cytosol)
   Genes: EDM19695_1

50. Uridylate kinase (dUMP), EC 2.7.4.9
   ATP + DUMP <-> ADP + DUDP  (cytosol)
   Genes: EDM19910_1

51. Nucleoside-diphosphate kinase (ATP:dUDP), EC 2.7.4.6
   ATP + DUDP <-> ADP + DUTP  (cytosol)
   Genes: EDM19691_1

52. DUTP diphosphatase, EC 3.6.1.23
   DUTP + H2O -> DUMP + H+ + Diphosphate  (cytosol)
   Genes: EDM19405_1 or EDM21251_1

53. Nucleoside triphosphate pyrophosphorylase (ctp), EC 3.6.1.8
   CTP + H2O -> CMP + H+ + Diphosphate  (cytosol)
   Genes: EDM21251_1

54. Ribonucleoside triphosphate reductase  CTP, EC 1.17.4.2
   CTP + Reduced thioredoxin -> DCTP + H2O + Oxidized thioredoxin  (cytosol)
   Genes: EDM19081_1 or EDM21230_1 or EDM21341_1

55. Diguanylate cyclase
   2 GTP -> 2 Diphosphate + Cyclic diguanosine monophosphate  (cytosol)
   Genes: EDM19581_1 or EDM19771_1 or EDM20082_1 or EDM21654_1

56. GTP diphosphohydrolase, EC 3.6.1.5
   GTP + 2 H2O -> GMP + 2 H+ + 2 Phosphate  (cytosol)
   Genes: EDM22754_1

57. GTP amine hydrolysis (spontaneous)
   GTP + H+ + H2O -> Ammonium + XTP  (cytosol)
   Genes: none (spontaneous)

58. Nucleoside triphosphate pyrophosphorylase (xtp), EC 3.6.1.66
   H2O + XTP -> H+ + Diphosphate + Xanthosine 5'-phosphate  (cytosol)
   Genes: EDM21385_1

59. Linear diguanylate phosphodiesterase
   H2O + 5-Phosphoguanylyl(3->5)guanosine -> 2 GMP + H+  (cytosol)

60. Malonic semialdehyde reductase, EC 1.1.1.298
   H+ + Malonate semialdehyde + NADPH -> 3-Hydroxypropanoate + NADP+  (cytosol)
   Genes: EDM20851_1

61. Nucleoside-diphosphate kinase (ATP:GDP), EC 2.7.4.6
   ATP + GDP <-> ADP + GTP  (cytosol)
   Genes: EDM19691_1

62. Nucleoside-diphosphate kinase (ATP:UDP), EC 2.7.4.6
   ATP + UDP <-> ADP + UTP  (cytosol)
   Genes: EDM19691_1

63. Nucleoside triphosphate pyrophosphorylase (utp), EC 3.6.1.8
   H2O + UTP -> H+ + Diphosphate + UMP  (cytosol)
   Genes: EDM21251_1

64. Ribonucleoside triphosphate reductase  UTP, EC 1.17.4.2
   Reduced thioredoxin + UTP -> DUTP + H2O + Oxidized thioredoxin  (cytosol)
   Genes: EDM19081_1 or EDM21230_1 or EDM21341_1

65. Nicotinate-nucleotide adenylyltransferase, EC 2.7.7.18
   ATP + H+ + Nicotinate D-ribonucleotide <-> Deamino-NAD+ + Diphosphate  (cytosol)
   Genes: EDM19107_1 or EDM21705_1

66. 5'-nucleotidase (CMP), EC 3.1.3.91
   CMP + H2O -> Cytidine + Phosphate  (cytosol)
   Genes: EDM20991_1 or EDM22683_1

67. Cytidine deaminase, EC 3.5.4.5
   Cytidine + H+ + H2O -> Ammonium + Uridine  (cytosol)
   Genes: EDM20169_1

68. ATP:cytidine 5'-phosphotransferase, EC 2.7.1.48
   ATP + Cytidine -> ADP + CMP + H+  (cytosol)
   Genes: EDM20729_1

69. Cytidine kinase (GTP), EC 2.7.1.48
   Cytidine + GTP -> CMP + GDP + H+  (cytosol)
   Genes: EDM20729_1 or EDM21952_1

70. 5'-nucleotidase (AMP), EC 3.1.3.5
   AMP + H2O -> Adenosine + Phosphate  (cytosol)
   Genes: EDM20991_1 or EDM22683_1

71. Adenosine kinase, EC 2.7.1.74
   Adenosine + ATP -> ADP + AMP + H+  (cytosol)
   Genes: EDM19263_1 or EDM21732_1

72. Nucleoside-triphosphatase (GTP), EC 3.6.5.6
   GTP + H2O -> GDP + H+ + Phosphate  (cytosol)
   Genes: EDM19718_1

73. Nucleoside triphosphate pyrophosphorylase (gtp), EC 3.6.1.8
   GTP + H2O -> GMP + H+ + Diphosphate  (cytosol)
   Genes: EDM21251_1

74. Nucleoside triphosphate pyrophosphorylase (atp), EC 3.6.1.8
   ATP + H2O -> AMP + H+ + Diphosphate  (cytosol)
   Genes: EDM21251_1

75. Ribonucleoside-diphosphate reductase (ADP), EC 1.17.4.1
   ADP + Reduced thioredoxin -> DADP + H2O + Oxidized thioredoxin  (cytosol)
   Genes: EDM19736_1 or EDM19790_1 or EDM20769_1

76. Deoxyadenylate kinase, EC 2.7.4.3
   ATP + DAMP <-> ADP + DADP  (cytosol)
   Genes: EDM19233_1 or EDM19263_1

77. Nucleoside-diphosphate kinase (ATP:dADP), EC 2.7.4.6
   ATP + DADP <-> ADP + DATP  (cytosol)
   Genes: EDM19691_1

78. DATP amine hydrolysis (spontaneous)
   DATP + H+ + H2O -> DITP + Ammonium  (cytosol)
   Genes: none (spontaneous)

79. Nucleoside triphosphate pyrophosphorylase (ditp), EC 3.6.1.66
   DITP + H2O -> DIMP + H+ + Diphosphate  (cytosol)
   Genes: EDM21251_1 or EDM21385_1

80. 5'-nucleotidase (dIMP)
   DIMP + H2O -> Deoxyinosine + Phosphate  (cytosol)

81. Nucleoside triphosphate pyrophosphorylase (datp), EC 3.6.1.19
   DATP + H2O -> DAMP + H+ + Diphosphate  (cytosol)
   Genes: EDM21251_1

82. 5'-nucleotidase (dAMP), EC 3.1.3.89
   DAMP + H2O -> Deoxyadenosine + Phosphate  (cytosol)
   Genes: EDM20991_1 or EDM22683_1

83. Ribonucleoside-diphosphate reductase (GDP), EC 1.17.4.1
   GDP + Reduced thioredoxin -> DGDP + H2O + Oxidized thioredoxin  (cytosol)
   Genes: EDM19736_1 or EDM19790_1 or EDM20769_1

84. Deoxyguanylate kinase (dGMP:ATP), EC 2.7.4.8
   ATP + DGMP <-> ADP + DGDP  (cytosol)
   Genes: EDM19106_1

85. Nucleoside-diphosphate kinase (ATP:dGDP), EC 2.7.4.6
   ATP + DGDP <-> ADP + DGTP  (cytosol)
   Genes: EDM19691_1

86. Nucleoside triphosphate pyrophosphorylase (dgtp), EC 3.6.1.19
   DGTP + H2O -> DGMP + H+ + Diphosphate  (cytosol)
   Genes: EDM21251_1

87. 5'-nucleotidase (dGMP), EC 3.1.3.89
   DGMP + H2O -> Deoxyguanosine + Phosphate  (cytosol)
   Genes: EDM20991_1 or EDM22683_1

88. Nucleoside triphosphate tripolyhydrolase, EC 3.1.5.1
   DGTP + H2O -> Deoxyguanosine + Inorganic triphosphate  (cytosol)
   Genes: EDM19404_1

89. Ribonucleoside-diphosphate reductase (UDP), EC 1.17.4.1
   Reduced thioredoxin + UDP -> DUDP + H2O + Oxidized thioredoxin  (cytosol)
   Genes: EDM19736_1 or EDM19790_1 or EDM20769_1

90. Ribonucleoside triphosphate reductase  ATP, EC 1.17.4.2
   ATP + Reduced thioredoxin -> DATP + H2O + Oxidized thioredoxin  (cytosol)
   Genes: EDM19081_1 or EDM21230_1 or EDM21341_1

91. Ribonucleoside triphosphate reductase  GTP, EC 1.17.4.2
   GTP + Reduced thioredoxin -> DGTP + H2O + Oxidized thioredoxin  (cytosol)
   Genes: EDM19081_1 or EDM21230_1 or EDM21341_1

Subsystem: Nucleotide Salvage Pathway